Ornithine degradation (cytosolic) in Homo sapiens
Subsystem of S1SBMLmodel (Benjamin-Reyes-S/MitoCore-curation-workflow), a genome-scale metabolic model of Homo sapiens. It holds 4 reactions and 9 genes.

1. ORNDC L-Ornithine --> Putrescine + CO2 (ORNDC), EC 4.1.1.17, 4.1.1.19, 4.1.1.86
   H + L-Ornithine -> CO2 + Putrescine  (cytosol)
   Genes: ODC1

2. PTRCOX1 Putrescine + Oxygen + H2O --> 4-Aminobutyraldehyde + Ammonia + Hydrogen peroxide (PTRCOX1), EC 1.4.3.22, 1.4.3.10, 1.4.3.21, 1.4.3.6
   H2O + Oxygen + Putrescine -> Hydrogen peroxide + Ammonia + 4-Aminobutyraldehyde  (cytosol)
   Genes: AOC1 or AOC3 or AOC2

3. r0464c MitoCore 4-Aminobutyraldehyde + NADP+ + H2O --> 4-Aminobutanoate + NADPH + H+ (r0464c_MitoCore), EC 1.2.1.3
   H2O + NADP + 4-Aminobutyraldehyde -> 2 H + NADPH + 4-Aminobutanoate  (cytosol)
   Genes: ALDH7A1 or ALDH9A1 or ALDH3A2 or ALDH2 or ALDH1B1

4. ABUTD 4-Aminobutyraldehyde + NAD+ + H2O --> 4-Aminobutanoate + NADH + H+ (ABUTD), EC 1.2.1.3, 1.2.1.19
   H2O + NAD + 4-Aminobutyraldehyde -> 2 H + NADH + 4-Aminobutanoate  (cytosol)
   Genes: ALDH7A1 or ALDH9A1 or ALDH3A2 or ALDH2 or ALDH1B1

Genes: ODC1, AOC1, AOC3, AOC2, ALDH7A1, ALDH9A1, ALDH3A2, ALDH2, ALDH1B1